A KEGG organism pathway
Organism: Chlamydia trachomatis G/11074 (Prokaryotes > Bacteria > Chlamydiota > Chlamydia)
Genes are placed on KEGG's reference pathway by orthology. The organism may not use every step.

## Reaction sequence 1 (genes listed for only part of it)
Step 1: GTP => 2,5-Diamino-6-(5-phospho-D-ribosylamino)pyrimidin-4(3H)-one. GTP + 4 H2O <=> Formate + 2,5-Diamino-6-(5-phospho-D-ribosylamino)pyrimidin-4(3H)-one + 2 Orthophosphate (R00425, EC 3.5.4.25). Catalysed by 3,4-dihydroxy 2-butanone 4-phosphate synthase / GTP cyclohydrolase II: G11074_03865.
Step 2: 2,5-Diamino-6-(5-phospho-D-ribosylamino)pyrimidin-4(3H)-one => 5-Amino-6-(5'-phosphoribosylamino)uracil. 2,5-Diamino-6-(5-phospho-D-ribosylamino)pyrimidin-4(3H)-one + H2O <=> 5-Amino-6-(5'-phosphoribosylamino)uracil + Ammonia (R03459, EC 3.5.4.26). Catalysed by diaminohydroxyphosphoribosylaminopyrimidine deaminase / 5-amino-6-(5-phosphoribosylamino)uracil reductase: G11074_03860.
Step 3: 5-Amino-6-(5'-phosphoribosylamino)uracil => 5-Amino-6-(5'-phospho-D-ribitylamino)uracil. 5-Amino-6-(5'-phospho-D-ribitylamino)uracil + NADP+ <=> 5-Amino-6-(5'-phosphoribosylamino)uracil + NADPH + H+ (R03458, EC 1.1.1.193). Catalysed by diaminohydroxyphosphoribosylaminopyrimidine deaminase / 5-amino-6-(5-phosphoribosylamino)uracil reductase: G11074_03860.
Step 4: 5-Amino-6-(5'-phospho-D-ribitylamino)uracil => 5-Amino-6-(1-D-ribitylamino)uracil. Reaction R07280. No gene is listed for this step.
Step 5: New starting compound: D-Ribulose 5-phosphate => L-3,4-Dihydroxybutan-2-one 4-phosphate. D-Ribulose 5-phosphate <=> L-3,4-Dihydroxybutan-2-one 4-phosphate + Formate (R07281, EC 4.1.99.12). Catalysed by 3,4-dihydroxy 2-butanone 4-phosphate synthase / GTP cyclohydrolase II: G11074_03865.
Step 6: 5-Amino-6-(1-D-ribitylamino)uracil + L-3,4-Dihydroxybutan-2-one 4-phosphate => 6,7-Dimethyl-8-(D-ribityl)lumazine. 5-Amino-6-(1-D-ribitylamino)uracil + L-3,4-Dihydroxybutan-2-one 4-phosphate <=> 6,7-Dimethyl-8-(D-ribityl)lumazine + 2 H2O + Orthophosphate (R04457, EC 2.5.1.78). Catalysed by 6,7-dimethyl-8-ribityllumazine synthase: ribH (G11074_03870).
Step 7: 6,7-Dimethyl-8-(D-ribityl)lumazine => Riboflavin. 2 6,7-Dimethyl-8-(D-ribityl)lumazine <=> Riboflavin + 5-Amino-6-(1-D-ribitylamino)uracil (R00066, EC 2.5.1.9). Catalysed by riboflavin synthase: G11074_02095.
Step 8: Riboflavin => FMN. ATP + Riboflavin <=> ADP + FMN (R00549, EC 2.7.1.26). Catalysed by riboflavin kinase / FMN adenylyltransferase: G11074_00480.
Step 9: FMN => FAD. ATP + FMN <=> Diphosphate + FAD (R00161, EC 2.7.7.2). Catalysed by riboflavin kinase / FMN adenylyltransferase: G11074_00480.

## Further reactions
Dimethylallyl phosphate + Reduced FMN => Prenylated FMNH2. Dimethylallyl phosphate + Reduced FMN <=> Prenylated FMNH2 + Orthophosphate (R11225, EC 2.5.1.129). Catalysed by flavin prenyltransferase: G11074_01130.

## Compounds on the reference map, across all species
FAD; GTP; FMN; D-Ribulose 5-phosphate; Dimethylallyl diphosphate; Riboflavin; Ribitol; Reduced riboflavin; 5-Amino-6-(5'-phosphoribosylamino)uracil; 2,5-Diamino-6-(5-phospho-D-ribosylamino)pyrimidin-4(3H)-one; FADH2; Prenol; Lumichrome; Reduced FMN; Dimethylbenzimidazole; 6,7-Dimethyl-8-(D-ribityl)lumazine; 5-Amino-6-(5'-phospho-D-ribitylamino)uracil; 5-Amino-6-(1-D-ribitylamino)uracil; 7-Hydroxy-6-methyl-8-ribityllumazine; L-3,4-Dihydroxybutan-2-one 4-phosphate; 2-Amino-5-formylamino-6-(5-phospho-D-ribosylamino)pyrimidin-4(3H)-one; 2,5-Diamino-6-(5-phospho-D-ribitylamino)pyrimidin-4(3H)-one; Dimethylallyl phosphate; Prenylated FMNH2

This pathway is Riboflavin metabolism - Chlamydia trachomatis G/11074.
KEGG pathway ctn00740
Class: Metabolism > Metabolism of cofactors and vitamins

## Related pathways
Pentose phosphate pathway; Purine metabolism; Porphyrin metabolism; Terpenoid backbone biosynthesis
